beta-Alanine metabolism in Enterobacter cloacae subsp. cloacae ATCC 13047
Subsystem of KBase model GCF_000025565.1, a genome-scale metabolic model of Enterobacter cloacae subsp. cloacae ATCC 13047. It holds 5 reactions and 7 genes.
The model file names no subsystems; reactions are grouped by the subsystem or pathway that their identifiers have in BiGG, VMH, KEGG or MetaCyc, so a group may be only a fragment of its pathway.

- NAD + CoA + 3-Oxopropanoate ⇌ NADH + CO2 + Acetyl-CoA in the cytosol. 3-Oxopropanoate:NAD+ oxidoreductase (decarboxylating, CoA-acetylating) (EC 1.2.1.18, 1.2.1.27), encoded by ECL_03809.
- 3-Hydroxypropanoyl-CoA ⇌ H2O + Acrylyl-CoA in the cytosol. 3-Hydroxypropionyl-CoA hydro-lyase (EC 4.2.1.116, 4.2.1.17), encoded by ECL_04951 and ECL_03682.
- L-Aspartate + H+ → CO2 + beta-Alanine in the cytosol. L-aspartate 1-carboxy-lyase (beta-alanine-forming) (EC 4.1.1.11, 4.1.1.15), encoded by ECL_00943.
- NADH + 2 H+ + beta-Alanine ⇌ H2O + NAD + 3-Aminopropanal in the cytosol. 3-aminopropanal:NAD+ oxidoreductase (EC 1.2.1.-, 1.2.1.19, 1.2.1.3), encoded by ECL_00728 and ECL_04253.
- ATP + beta-Alanine + Pantoate → PPi + AMP + 2 H+ + PAN in the cytosol. (R)-Pantoate:beta-alanine ligase (AMP-forming) (EC 6.3.2.1), encoded by ECL_00944.